504_or_mb1_mdr_rdr_dp_mb2_lib_bz_fix (JorgeAEP/JorgeEspejel_MasterThesis): Secondary transporters
Organism: an organism or community that the file does not name
8 reactions and 5 genes.
The model file names no subsystems; reactions are grouped by the subsystem or pathway that their identifiers have in BiGG, VMH, KEGG or MetaCyc, so a group may be only a fragment of its pathway.

- 4-aminobenzoate-glutamate [extracellular space] + H+ [extracellular space] -> 4-aminobenzoate-glutamate [cytosol] + H+ [cytosol]. ABG4t2, encoded by BJFLDI_03435.
- Cellobiose [extracellular space] + H+ [extracellular space] -> Cellobiose [cytosol] + H+ [cytosol]. CELBt2, encoded by BJFLDI_04124.
- Chorismate [extracellular space] + H+ [extracellular space] -> Chorismate [cytosol] + H+ [cytosol]. Chorismate transport inout via proton symport, no gene assigned.
- Beta D-Galactose [extracellular space] + H+ [extracellular space] -> Beta D-Galactose [cytosol] + H+ [cytosol]. GALt2_3, encoded by BJFLDI_04124.
- Alpha D-glucose [extracellular space] + H+ [extracellular space] -> Alpha D-glucose [cytosol] + H+ [cytosol]. GLCAt2, encoded by BJFLDI_04124.
- H+ [extracellular space] + Sodium [extracellular space] -> H+ [cytosol] + Sodium [cytosol]. NAt6, encoded by BJFLDI_00527.
- H+ [extracellular space] + D-Sorbitol [extracellular space] -> H+ [cytosol] + D-Sorbitol [cytosol]. D sorbitol transport in via proton symport, encoded by BJFLDI_03944 or BJFLDI_04124.
- Sodium [extracellular space] + Phosphate [extracellular space] -> Sodium [cytosol] + Phosphate [cytosol]. Major Facilitator(MFS) TCDB:2.A.1.14.6, encoded by BJFLDI_04758.

Genes: BJFLDI_03435, BJFLDI_04124, BJFLDI_00527, BJFLDI_03944, BJFLDI_04758